Inositol phosphate metabolism in Homo sapiens
Subsystem of Path2Models BMID000000140905, a genome-scale metabolic model of Homo sapiens. It holds 37 reactions and 141 genes.
The model assigns no subsystems; reactions are grouped by the KEGG pathway of their KEGG reaction, so a group may be only a fragment of its pathway. Arrows are two-way because the pipeline did not curate directions.

1. D-glyceraldehyde-3-phosphate aldose-ketose-isomerase, EC 5.3.1.1
   glycerone phosphate <=> D-glyceraldehyde 3-phosphate  (intracellular)
   Genes: TPI1 or MetaCyc_HS03441_MONOMER

2. myo-Inositol:oxygen oxidoreductase, EC 1.13.99.1
   H(+) + H2O + D-glucopyranuronate <=> myo-inositol + dioxygen  (intracellular)
   Genes: MIOX

3. 1D-myo-Inositol 4-phosphate phosphohydrolase, EC 3.1.3.25
   H2O + 1D-myo-inositol 4-phosphate(2-) <=> myo-inositol + phosphate  (intracellular)
   Genes: IMPA1 or IMPA2 or BPNT2 or MetaCyc_HS06822_MONOMER or MetaCyc_HS05783_MONOMER or MetaCyc_HS02567_MONOMER

4. 1D-myo-Inositol 3-phosphate phosphohydrolase, EC 3.1.3.25
   H2O + 1D-myo-inositol 3-phosphate(2-) <=> myo-inositol + phosphate  (intracellular)
   Genes: IMPA1 or IMPA2 or BPNT2 or MetaCyc_HS06822_MONOMER or MetaCyc_HS05783_MONOMER or MetaCyc_HS02567_MONOMER

5. 1D-myo-Inositol 1-phosphate phosphohydrolase, EC 3.1.3.25
   H2O + 1D-myo-inositol 1-phosphate(2-) <=> myo-inositol + phosphate  (intracellular)
   Genes: IMPA1 or IMPA2 or BPNT2 or MetaCyc_HS06822_MONOMER or MetaCyc_HS05783_MONOMER or MetaCyc_HS02567_MONOMER

6. CDP-diacylglycerol:myo-inositol 3-phosphatidyltransferase, EC 2.7.8.11
   H(+) + CMP + a 1-phosphatidyl-1D-myo-inositol <=> myo-inositol + a CDP-diacylglycerol  (intracellular)
   Genes: CDIPT or MetaCyc_HS02513_MONOMER

7. Phosphatidylinositol-3,4,5-trisphosphate 3-phosphohydrolase, EC 3.1.3.67, 3.1.3.86
   H2O + 1-phosphatidyl-1D-myo-inositol 3,4,5-trisphosphate <=> 1-phosphatidyl-1D-myo-inositol 3,4-bisphosphate + phosphate  (intracellular)
   Genes: PTEN or INPP5D or INPPL1 or MetaCyc_HS05712_MONOMER or MetaCyc_HS10404_MONOMER

8. ATP:1-phosphatidyl-1D-myo-inositol-5-phosphate 4-phosphotransferase, EC 2.7.1.149
   H(+) + 1-phosphatidyl-1D-myo-inositol 3,4-bisphosphate + ADP <=> ATP + 1-phosphatidyl-1D-myo-inositol 5-phosphate(3-)  (intracellular)
   Genes: PIP4K2A or PIP4K2C or PIP4K2B or MetaCyc_HS07693_MONOMER or MetaCyc_HS09478_MONOMER

9. ATP:1-phosphatidyl-1D-myo-inositol 3-phosphotransferase, EC 2.7.1.137
   H(+) + 1-phosphatidyl-1D-myo-inositol 5-phosphate(3-) + ADP <=> ATP + a 1-phosphatidyl-1D-myo-inositol  (intracellular)
   Genes: PIK3C3 or MTM1 or PIK3R5 or PIK3R1 or PIK3R2 or PIK3R3 or MetaCyc_HS01275_MONOMER or MetaCyc_HS03788_MONOMER or MetaCyc_HS02818_MONOMER

10. ATP:1-Phosphatidyl-1D-myo-inositol 4-phosphotransferase, EC 2.7.1.67
   H(+) + 1-phosphatidyl-1D-myo-inositol 4-phosphate + ADP <=> ATP + a 1-phosphatidyl-1D-myo-inositol  (intracellular)
   Genes: PI4KA or PI4KB or PI4K2B or PI4K2A or MetaCyc_HS07046_MONOMER or MetaCyc_HS13481_MONOMER or MetaCyc_HS00573_MONOMER or MetaCyc_HS00529_MONOMER or MetaCyc_HS00041_MONOMER

11. 1-Phosphatidyl-1D-myo-inositol 3-phosphate 3-phosphohydrolase, EC 3.1.3.-, 3.1.3.64
   H2O + 1-phosphatidyl-1D-myo-inositol 5-phosphate(3-) <=> a 1-phosphatidyl-1D-myo-inositol + phosphate  (intracellular)
   Genes: MTM1 or PIK3C3 or MetaCyc_HS10404_MONOMER or MetaCyc_HS08920_MONOMER or MetaCyc_HS02045_MONOMER or MetaCyc_HS11932_MONOMER or MetaCyc_HS03319_MONOMER

12. ATP:1-phosphatidyl-1D-myo-inositol-3-phosphate 5-phosphotransferase, EC 2.7.1.150
   H(+) + ADP + 1-phosphatidyl-1D-myo-inositol 3,5-bisphosphate <=> ATP + 1-phosphatidyl-1D-myo-inositol 5-phosphate(3-)  (intracellular)
   Genes: PIKFYVE or MetaCyc_HS03825_MONOMER

13. 1-phosphatidyl-1D-myo-inositol-3,4-bisphosphate 4-phosphohydrolase, EC 3.1.3.66, 3.1.3.78
   H2O + 1-phosphatidyl-1D-myo-inositol 3,4-bisphosphate <=> 1-phosphatidyl-1D-myo-inositol 5-phosphate(3-) + phosphate  (intracellular)
   Genes: INPP4A or INPP4B or MetaCyc_HS15363_MONOMER or MetaCyc_HS14553_MONOMER

14. Phosphatidyl-myo-inositol-4,5-bisphosphate 4-phosphohydrolase, EC 3.1.3.36, 3.1.3.64
   H2O + 1-phosphatidyl-1D-myo-inositol 3,4-bisphosphate <=> 1-phosphatidyl-1D-myo-inositol 4-phosphate + phosphate  (intracellular)
   Genes: INPP5B or OCRL or INPP5E or SYNJ1 or SYNJ2 or PIP5KL1 or PIP5K1C or PIP5K1A or PIP5K1B or MTM1 or MetaCyc_HS09270_MONOMER or MetaCyc_HS08354_MONOMER or MetaCyc_HS05898_MONOMER or MetaCyc_HS05626_MONOMER or MetaCyc_HS04546_MONOMER or MetaCyc_HS12255_MONOMER or MetaCyc_HS01279_MONOMER or MetaCyc_HS11950_MONOMER or MetaCyc_HS07523_MONOMER

15. ATP:1-phosphatidyl-1D-myo-inositol-4-phosphate 5-phosphotransferase, EC 2.7.1.154, 2.7.1.68
   H(+) + 1-phosphatidyl-1D-myo-inositol 3,4-bisphosphate + ADP <=> 1-phosphatidyl-1D-myo-inositol 4-phosphate + ATP  (intracellular)
   Genes: PIP5KL1 or PIP5K1C or PIP5K1A or PIP5K1B or PIK3C2A or PIK3C2B or PIK3C2G or INPP5B or OCRL or INPP5E or SYNJ1 or SYNJ2 or PIK3R5 or PIK3R1 or PIK3R2 or PIK3R3 or MetaCyc_HS07047_MONOMER or MetaCyc_HS02982_MONOMER or MetaCyc_HS02710_MONOMER or MetaCyc_HS15520_MONOMER or MetaCyc_HS10726_MONOMER or MetaCyc_HS00041_MONOMER or MetaCyc_HS06865_MONOMER

16. 1-Phosphatidyl-1D-myo-inositol-4,5-bisphosphate inositoltrisphosphohydrolase, EC 3.1.4.11
   H2O + 1-phosphatidyl-1D-myo-inositol 3,4-bisphosphate <=> H(+) + 1D-myo-inositol 1,4,5-trisphosphate + 1,2-diacyl-sn-glycerol  (intracellular)
   Genes: PLCD3 or PLCB1 or PLCE1 or PLCB2 or PLCB3 or PLCB4 or PLCD1 or PLCG1 or PLCG2 or PLCD4 or PLCZ1 or MetaCyc_HS07195_MONOMER or MetaCyc_HS06773_MONOMER or MetaCyc_HS06473_MONOMER or MetaCyc_HS06408_MONOMER or MetaCyc_HS08609_MONOMER or MetaCyc_HS14288_MONOMER or MetaCyc_HS03803_MONOMER or MetaCyc_HS06584_MONOMER or MetaCyc_HS03908_MONOMER or MetaCyc_HS11935_MONOMER or MetaCyc_HS04729_MONOMER or MetaCyc_HS02244_MONOMER or MetaCyc_HS07640_MONOMER or MetaCyc_HS17073_MONOMER

17. ATP:1D-myo-inositol-1,4,5-trisphosphate 6-phosphotransferase, EC 2.7.1.151
   H(+) + 1D-myo-inositol 1,4,5,6-tetrakisphosphate(8-) + ADP <=> 1D-myo-inositol 1,4,5-trisphosphate + ATP  (intracellular)
   Genes: IPMK or MetaCyc_HS07712_MONOMER

18. D-myo-Inositol 1,3,4,5-tetrakisphosphate 3-phosphohydrolase, EC 3.1.3.62
   H2O + 1D-myo-inositol 1,3,4,5-tetrakisphosphate(8-) <=> 1D-myo-inositol 1,4,5-trisphosphate + phosphate  (intracellular)
   Genes: MINPP1 or MetaCyc_HS10404_MONOMER or MetaCyc_HS03025_MONOMER

19. ATP:1D-myo-inositol-1,4,5-trisphosphate 3-phosphotransferase, EC 2.7.1.127
   H(+) + 1D-myo-inositol 1,3,4,5-tetrakisphosphate(8-) + ADP <=> 1D-myo-inositol 1,4,5-trisphosphate + ATP  (intracellular)
   Genes: ITPKA or ITPKB or ITPKC or MetaCyc_HS07712_MONOMER or MetaCyc_HS07103_MONOMER or MetaCyc_HS06405_MONOMER or MetaCyc_HS01533_MONOMER

20. D-myo-Inositol-1,4,5-trisphosphate 5-phosphohydrolase, EC 3.1.3.56
   H2O + 1D-myo-inositol 1,4,5-trisphosphate <=> 1D-myo-inositol 1,4-bisphosphate(4-) + phosphate  (intracellular)
   Genes: INPP5J or INPP5A or INPP5K or MetaCyc_HS08354_MONOMER or MetaCyc_HS05898_MONOMER or MetaCyc_HS05626_MONOMER or MetaCyc_HS04546_MONOMER or MetaCyc_HS01279_MONOMER or MetaCyc_HS00936_MONOMER or MetaCyc_HS11950_MONOMER or MetaCyc_HS12255_MONOMER or MetaCyc_HS09233_MONOMER

21. D-myo-Inositol-1,4-bisphosphate 1-phosphohydrolase, EC 3.1.3.57
   1D-myo-inositol 1,4-bisphosphate(4-) + H2O <=> 1D-myo-inositol 4-phosphate(2-) + phosphate  (intracellular)
   Genes: INPP1 or MetaCyc_HS07761_MONOMER

22. ATP:1-phosphatidyl-1D-myo-inositol-4,5-bisphosphate 3-phosphotransferase, EC 2.7.1.153
   H(+) + ADP + 1-phosphatidyl-1D-myo-inositol 3,4,5-trisphosphate <=> 1-phosphatidyl-1D-myo-inositol 3,4-bisphosphate + ATP  (intracellular)
   Genes: PIK3CA or PIK3CB or PIK3CD or PIK3CG or PIK3R5 or PIK3R1 or PIK3R2 or PIK3R3 or MetaCyc_ENSG00000174083_MONOMER or MetaCyc_HS02818_MONOMER or MetaCyc_HS13887_MONOMER or MetaCyc_ENSG00000117461_MONOMER or MetaCyc_HS00644_MONOMER or MetaCyc_ENSG00000145675_MONOMER or MetaCyc_HS04527_MONOMER or MetaCyc_ENSG00000105647_MONOMER or MetaCyc_ENSG00000171608_MONOMER

23. D-myo-Inositol 1,3,4,5-tetrakisphosphate 5-phosphohydrolase, EC 3.1.3.56
   H2O + 1D-myo-inositol 1,3,4,5-tetrakisphosphate(8-) <=> 1D-myo-inositol 1,3,4-trisphosphate(6-) + phosphate  (intracellular)
   Genes: INPP5J or INPP5A or INPP5K or MetaCyc_HS09849_MONOMER or MetaCyc_HS09233_MONOMER or MetaCyc_HS08354_MONOMER or MetaCyc_HS05898_MONOMER or MetaCyc_HS05626_MONOMER or MetaCyc_HS04546_MONOMER or MetaCyc_HS01279_MONOMER or MetaCyc_HS00936_MONOMER or MetaCyc_HS11950_MONOMER

24. ATP:1D-myo-inositol-1,3,4-trisphosphate 5-phosphotransferase, EC 2.7.1.134, 2.7.1.159
   H(+) + 1D-myo-inositol 1,3,4,5-tetrakisphosphate(8-) + ADP <=> ATP + 1D-myo-inositol 1,3,4-trisphosphate(6-)  (intracellular)
   Genes: ITPK1 or MetaCyc_HS02123_MONOMER

25. ATP:1D-myo-inositol-1,3,4-trisphosphate 6-phosphotransferase, EC 2.7.1.127, 2.7.1.134, 2.7.1.159
   H(+) + ADP + myo-inositol 1,3,4,6-tetrakisphosphate(8-) <=> ATP + 1D-myo-inositol 1,3,4-trisphosphate(6-)  (intracellular)
   Genes: ITPK1 or MetaCyc_HS02123_MONOMER

26. D-myo-Inositol 1,3,4-trisphosphate 1-phosphohydrolase, EC 3.1.3.57
   H2O + 1D-myo-inositol 1,3,4-trisphosphate(6-) <=> D-myo-inositol (3,4)-bisphosphate + phosphate  (intracellular)
   Genes: INPP1 or MetaCyc_HS07761_MONOMER

27. D-myo-Inositol-3,4-bisphosphate 4-phosphohydrolase, EC 3.1.3.66
   H2O + D-myo-inositol (3,4)-bisphosphate <=> 1D-myo-inositol 3-phosphate(2-) + phosphate  (intracellular)
   Genes: INPP4A or INPP4B or MetaCyc_HS03227_MONOMER or MetaCyc_HS00551_MONOMER

28. 1D-myo-inositol-3-phosphate lyase (isomerizing), EC 5.5.1.4
   beta-D-glucose 6-phosphate(2-) <=> 1D-myo-inositol 3-phosphate(2-)  (intracellular)
   Genes: ISYNA1 or MetaCyc_HS02782_MONOMER

29. D-myo-Inositol-1,3-bisphosphate 3-phosphohydrolase, EC 3.1.3.64
   1D-myo-inositol 1-phosphate(2-) + phosphate <=> D-myo-inositol (2,4) bisphosphate + H2O  (intracellular)
   Genes: MTM1

30. ATP:1D-myo-inositol 1,3,4,5,6-pentakisphosphate 2-phosphotransferase, EC 2.7.1.158
   H(+) + 1D-myo-inositol hexakisphosphate + ADP <=> ATP + myo-inositol 1,3,4,5,6-pentakisphosphate(10-)  (intracellular)
   Genes: IPPK or MetaCyc_HS05071_MONOMER

31. ATP:1D-myo-inositol-1,4,5-trisphosphate 6-phosphotransferase, EC 2.7.1.134, 2.7.1.151
   H(+) + ADP + myo-inositol 1,3,4,5,6-pentakisphosphate(10-) <=> 1D-myo-inositol 1,4,5,6-tetrakisphosphate(8-) + ATP  (intracellular)
   Genes: IPMK or MetaCyc_HS07712_MONOMER

32. ATP:1D-myo-inositol-3,4,5,6-tetrakisphosphate 1-phosphotransferase, EC 2.7.1.134, 2.7.1.151
   H(+) + ADP + myo-inositol 1,3,4,5,6-pentakisphosphate(10-) <=> 1D-myo-inositol 3,4,5,6-tetrakisphosphate(8-) + ATP  (intracellular)
   Genes: ITPK1 or MetaCyc_HS02123_MONOMER

33. ATP:1D-myo-inositol-1,3,4,6-tetrakisphosphate 5-phosphotransferase, EC 2.7.1.140
   H(+) + ADP + myo-inositol 1,3,4,5,6-pentakisphosphate(10-) <=> ATP + myo-inositol 1,3,4,6-tetrakisphosphate(8-)  (intracellular)
   Genes: MetaCyc_HS07712_MONOMER

34. myo-inositol-hexakisphosphate 4-phosphohydrolase, EC 3.1.3.26, 3.1.3.62
   H2O + 1D-myo-inositol hexakisphosphate <=> 1D-myo-inositol 1,2,3,5,6-pentakisphosphate(10-) + phosphate  (intracellular)
   Genes: MetaCyc_HS03025_MONOMER

35. myo-Inositol-hexakisphosphate 3-phosphohydrolase, EC 3.1.3.62, 3.1.3.8
   H2O + 1D-myo-inositol hexakisphosphate <=> 1D-myo-inositol 1,2,4,5,6-pentakisphosphate(10-) + phosphate  (intracellular)
   Genes: MetaCyc_HS03025_MONOMER

36. 3-Oxopropanoate:NAD+ oxidoreductase (decarboxylating, CoA-acetylating), EC 1.2.1.-, 1.2.1.18, 1.2.1.27
   CoA + 3-oxopropanoate + NAD(+) <=> NADH(2-) + CO(2) + acetyl-CoA(4-)  (intracellular)
   Genes: ALDH6A1 or MetaCyc_HS04328_MONOMER

37. 3-Oxopropanoate:NADP+ oxidoreductase (decarboxylating, CoA-acetylating), EC 1.2.1.-, 1.2.1.18
   CO(2) + acetyl-CoA(4-) + NADPH <=> CoA + 3-oxopropanoate + NADP(+)  (intracellular)
   Genes: ALDH6A1 or MetaCyc_HS04328_MONOMER

Genes: TPI1, MetaCyc_HS03441_MONOMER, MIOX, ALDH6A1, MetaCyc_HS04328_MONOMER, PIP4K2A, PIP4K2C, PIP4K2B, MetaCyc_HS07693_MONOMER, MetaCyc_HS09478_MONOMER, INPP5B, OCRL, INPP5E, SYNJ1, SYNJ2, PIP5KL1, PIP5K1C, PIP5K1A, PIP5K1B, MTM1, MetaCyc_HS09270_MONOMER, MetaCyc_HS08354_MONOMER, MetaCyc_HS05898_MONOMER, MetaCyc_HS05626_MONOMER, MetaCyc_HS04546_MONOMER, MetaCyc_HS12255_MONOMER, MetaCyc_HS01279_MONOMER, MetaCyc_HS11950_MONOMER, MetaCyc_HS07523_MONOMER, IPMK, MetaCyc_HS07712_MONOMER, PTEN, INPP5D, INPPL1, MetaCyc_HS05712_MONOMER, MetaCyc_HS10404_MONOMER, MINPP1, MetaCyc_HS03025_MONOMER, INPP5J, INPP5A, INPP5K, MetaCyc_HS09849_MONOMER, MetaCyc_HS09233_MONOMER, MetaCyc_HS00936_MONOMER, ITPKA, ITPKB, ITPKC, MetaCyc_HS07103_MONOMER, MetaCyc_HS06405_MONOMER, MetaCyc_HS01533_MONOMER, ITPK1, MetaCyc_HS02123_MONOMER, INPP1, MetaCyc_HS07761_MONOMER, INPP4A, INPP4B, MetaCyc_HS03227_MONOMER, MetaCyc_HS00551_MONOMER, ISYNA1, MetaCyc_HS02782_MONOMER, IMPA1, IMPA2, BPNT2, MetaCyc_HS06822_MONOMER, MetaCyc_HS05783_MONOMER, MetaCyc_HS02567_MONOMER, PI4KA, PI4KB, PI4K2B, PI4K2A, MetaCyc_HS07046_MONOMER, MetaCyc_HS13481_MONOMER, MetaCyc_HS00573_MONOMER, MetaCyc_HS00529_MONOMER, MetaCyc_HS00041_MONOMER, PIK3C2A, PIK3C2B, PIK3C2G, PIK3R5, PIK3R1, PIK3R2, PIK3R3, MetaCyc_HS07047_MONOMER, MetaCyc_HS02982_MONOMER, MetaCyc_HS02710_MONOMER, MetaCyc_HS15520_MONOMER, MetaCyc_HS10726_MONOMER, MetaCyc_HS06865_MONOMER, PIK3C3, MetaCyc_HS01275_MONOMER, MetaCyc_HS03788_MONOMER, MetaCyc_HS02818_MONOMER, MetaCyc_HS08920_MONOMER, MetaCyc_HS02045_MONOMER, MetaCyc_HS11932_MONOMER, MetaCyc_HS03319_MONOMER, PLCD3, PLCB1, PLCE1, PLCB2, PLCB3, PLCB4, PLCD1, PLCG1, PLCG2, PLCD4, PLCZ1, MetaCyc_HS07195_MONOMER, MetaCyc_HS06773_MONOMER, MetaCyc_HS06473_MONOMER, MetaCyc_HS06408_MONOMER, MetaCyc_HS08609_MONOMER, MetaCyc_HS14288_MONOMER, MetaCyc_HS03803_MONOMER, MetaCyc_HS06584_MONOMER, MetaCyc_HS03908_MONOMER, MetaCyc_HS11935_MONOMER, MetaCyc_HS04729_MONOMER, MetaCyc_HS02244_MONOMER, MetaCyc_HS07640_MONOMER, MetaCyc_HS17073_MONOMER, IPPK, MetaCyc_HS05071_MONOMER, PIK3CA, PIK3CB, PIK3CD, PIK3CG, MetaCyc_ENSG00000174083_MONOMER, MetaCyc_HS13887_MONOMER, MetaCyc_ENSG00000117461_MONOMER, MetaCyc_HS00644_MONOMER, MetaCyc_ENSG00000145675_MONOMER, MetaCyc_HS04527_MONOMER, MetaCyc_ENSG00000105647_MONOMER, MetaCyc_ENSG00000171608_MONOMER, PIKFYVE, MetaCyc_HS03825_MONOMER, CDIPT, MetaCyc_HS02513_MONOMER, MetaCyc_HS15363_MONOMER, MetaCyc_HS14553_MONOMER